Pathway: Aminobenzoate degradation - Yersinia pseudotuberculosis YPIII (serotype O:3)
KEGG pathway ypy00627
Organism: Yersinia pseudotuberculosis YPIII (serotype O:3) (Prokaryotes > Bacteria > Enterobacteria > Yersinia)
Projected from a reference pathway through KEGG orthologs, so not all of it need apply to this organism.
Class: Metabolism > Xenobiotics biodegradation and metabolism

Reactions
- Benzoyl phosphate => Benzoate. Benzoyl phosphate + H2O <=> Benzoate + Orthophosphate (R01421, EC 3.6.1.7). Catalysed by acylphosphatase: YPK_2619.
- Phenol => 4-Hydroxybenzoate. 4-Hydroxybenzoate <=> Phenol + CO2 (R01238, EC 4.1.1.61). Catalysed by flavin prenyltransferase: YPK_1536.
